One subsystem of Lactobacillus reuteri strain 609e (Tjmoutinho/Lactobacillus), a genome-scale metabolic model of Limosilactobacillus reuteri: 3 reactions and 1 gene.
The model file names no subsystems; reactions are grouped by the subsystem or pathway that their identifiers have in BiGG, VMH, KEGG or MetaCyc, so a group may be only a fragment of its pathway.

1. rxn07680, EC 1.1.1.211, 1.1.1.35
   NAD + 3-Hydroxy-OPC8-CoA <-> NADH + H+ + 3-Oxo-OPC8-CoA  (cytosol)
   Genes: 1598_._318_._peg_._133

2. rxn07688, EC 1.1.1.211, 1.1.1.35
   NAD + 3-Hydroxy-OPC4-CoA <-> NADH + H+ + 3-Oxo-OPC4-CoA  (cytosol)
   Genes: 1598_._318_._peg_._133

3. rxn07684, EC 1.1.1.211, 1.1.1.35
   NAD + 3-Hydroxy-OPC6-CoA <-> NADH + H+ + 3-Oxo-OPC6-CoA  (cytosol)
   Genes: 1598_._318_._peg_._133

Subsystem: alpha-Linolenic acid metabolism